One subsystem of gapfilled_cpd00008_c0 (C-CoMP-STC/GEM-mit1002), a genome-scale metabolic model of an organism or community that the file does not name: 3 reactions and 3 genes.
The model file names no subsystems; reactions are grouped by the subsystem or pathway that their identifiers have in BiGG, VMH, KEGG or MetaCyc, so a group may be only a fragment of its pathway.

1. alanine racemase, EC 5.1.1.1
   L-Alanine <=> D-Alanine  (cytosol)
   Genes: 527

2. D-Alanine:2-oxoglutarate aminotransferase, EC 2.6.1.21
   2-Oxoglutarate + D-Alanine <=> Pyruvate + D-Glutamate  (cytosol)
   Genes: 2211

3. D-AlanineD-Alanine ligase (ADP-forming), EC 6.3.2.4
   ATP + 2 D-Alanine => ADP + Phosphate + H+ + Ala-Ala  (cytosol)
   Genes: 2920

Subsystem: D-Alanine metabolism